A KEGG organism pathway
Organism: Rhodococcus sp. P1Y (Prokaryotes > Bacteria > Actinomycetota > Rhodococcus)
Genes are placed on KEGG's reference pathway by orthology. The organism may not use every step.

## Reactions
  Chorismate => 2-Amino-2-deoxyisochorismate. 2-Amino-2-deoxyisochorismate + L-Glutamate <=> Chorismate + L-Glutamine (R08956, EC 2.6.1.86). Catalysed by 2-amino-4-deoxychorismate synthase: D8W71_03295.
  Chorismate => Anthranilate. Chorismate + L-Glutamine <=> Anthranilate + Pyruvate + L-Glutamate (R00986, EC 4.1.3.27). Catalysed by anthranilate synthase component I: D8W71_18415.

This pathway is Phenazine biosynthesis - Rhodococcus sp. P1Y.
KEGG pathway rhop00405
Class: Metabolism > Biosynthesis of other secondary metabolites
